PWY-8086-GS in an organism or community that the file does not name
Subsystem of EL (cumbof/muODE), a genome-scale metabolic model of an organism or community that the file does not name. It holds 13 reactions and 4 genes.

reaction | equation | compartment | EC | gene rule | PMID
(S)-malate:NAD+ oxidoreductase | NAD + L-Malate <=> H+ + NADH + Oxaloacetate | cytosol | 1.1.1.37 | CP001726_1_1138 | -
(S)-Lactate:NAD+ oxidoreductase | NAD + L-Lactate <=> Pyruvate + H+ + NADH | cytosol | 1.1.1.27 | CP001726_1_2249 | -
(S)-malate hydro-lyase (fumarate-forming) | L-Malate <=> H2O + Fumarate | cytosol | 4.2.1.2 | - | -
fumarate reductase | Fumarate + Menaquinol 8 => Succinate + Menaquinone 8 | cytosol | 1.3.5.1 | - | -
fumarate reductase complex (i.e. FRD, involved in anaerobic respiration, repressed in aerobic respiration) | Succinate + Ubiquinone-8 => Fumarate + Ubiquinol-8 | cytosol | 1.3.5.1 | - | -
fumarate reductase | Fumarate + 2-Demethylmenaquinol 8 => Succinate + 2-Demethylmenaquinone 8 | cytosol | 1.3.5.1 | - | -
Succinic dehydrogenase | Succinate + Ubiquinone-6 => Fumarate + Ubiquinol-6 | cytosol | 1.3.5.1 | - | -
fumarate reductase | Fumarate + Menaquinol6 => Succinate + Menaquinone6 | cytosol | 1.3.5.1 | - | -
succinate dehydrogenase (menaquinol 7:0 proton) | Fumarate [cytosol] + mql7 [extracellular space] <=> Succinate [cytosol] + Menaquinone 7 [extracellular space] | several | 1.3.5.1 | - | -
succinate dehydrogenase (methylmenaquinol 7: 0proton) | Fumarate [cytosol] + methymenaquinol 7 [extracellular space] => Succinate [cytosol] + methylmenaquinone 7 [extracellular space] | several | 1.3.5.1 | - | -
3-Mercaptolactate:NAD+ oxidoreductase | NAD + 3-Mercaptolactate <=> H+ + NADH + Mercaptopyruvate | cytosol | 1.1.1.27 | CP001726_1_2249 | -
3-(3,5-Diiodo-4-hydroxyphenyl)lactate:NAD+ oxidoreductase | NAD + 3-(3,5-Diiodo-4-hydroxyphenyl)lactate <=> H+ + NADH + 3,5-Diiodo-4-hydroxyphenylpyruvate | cytosol | 1.1.1.37 | CP001726_1_1138 | -
methylmalonyl-CoA carboxy-lyase | H+ + L-methylmalonyl-CoA => CO2 + Propionyl-CoA | cytosol | 4.1.1.9 | CP001726_1_1815 or CP001726_1_1982 | -